Cofactor and Prosthetic Group Biosynthesis in an organism that the file does not name
Subsystem of Published model iYO844, a genome-scale metabolic model of an organism that the file does not name. It holds 66 reactions and 70 genes.
The model file names no subsystems; reactions are grouped by the subsystem or pathway that their identifiers have in BiGG, VMH, KEGG or MetaCyc, so a group may be only a fragment of its pathway.

- chor + gln-L → 4adcho + glu-L in the cytoplasm. 4-amino-4-deoxychorismate synthase (EC 2.6.1.85), encoded by BG10138 and BG10137.
- 4adcho → 4abz + h + pyr in the cytoplasm. 4-aminobenzoate synthase (EC 4.1.3.38), encoded by BG10139.
- g3p + h + pyr → co2 + dxyl5p in the cytoplasm. 1-deoxy-D-xylulose 5-phosphate synthase (EC 2.2.1.7), encoded by BG11715.
- dxyl5p + h + nadph → 2me4p + nadp in the cytoplasm. 1-deoxy-D-xylulose-5-phosphate reductoisomerase (EC 1.1.1.267), encoded by BG13409.
- 2me4p + ctp + h → 4c2me + ppi in the cytoplasm. 2-C-methyl-D-erythritol 4-phosphate cytidylyltransferase (EC 2.7.7.60), encoded by BG10152.
- 4c2me + atp → 2p4c2me + adp + h in the cytoplasm. 4-(cytidine 5'-diphospho)-2-C-methyl-D-erythritol kinase (EC 2.7.1.148), encoded by BG10109.
- 2p4c2me → 2mecdp + cmp in the cytoplasm. 2-C-methyl-D-erythritol 2,4-cyclodiphosphate synthase (EC 4.6.1.12), encoded by BG10153.
- atp + dhpt + glu-L → adp + dhf + h + pi in the cytoplasm. dihydrofolate synthase (EC 6.3.2.12, 6.3.2.17), encoded by BG10322.
- dhf + h + nadph ⇌ nadp + thf in the cytoplasm. dihydrofolate reductase (EC 1.5.1.3), encoded by BG10795.
- atp + glu-L + trnaglu → amp + glutrna + ppi in the cytoplasm. Glutamyl-tRNA synthetase (EC 6.1.1, 6.1.1.17, 6.1.1.24), encoded by BG10154.
- glutrna + h + nadph → glu1sa + nadp + trnaglu in the cytoplasm. glutamyl-tRNA reductase (EC 1.2.1.70), encoded by BG10340.
- atp + dpcoa → adp + coa + h in the cytoplasm. dephospho-CoA kinase (EC 2.7.1.24), encoded by BG13824.
- chor ⇌ ichor in the cytoplasm. isochorismate synthase (EC 5.4.4.2), encoded by BG11242 or BG10682.
- h2o + ichor → 23ddhb + pyr in the cytoplasm. isochorismatase (EC 3.3.2.1), encoded by BG11241.
- 23ddhb + nad ⇌ 23dhb + h + nadh in the cytoplasm. 2,3-dihydro-2,3-dihydroxybenzoate dehydrogenase (EC 1.3.1.28), encoded by BG11019.
- 23dhb + atp + h → 23dhba + ppi in the cytoplasm. (2,3-dihydroxybenzoyl)adenylate synthase (EC 2.7.7.58), encoded by BG11020.
- 3mob + h2o + mlthf → 2dhp + thf in the cytoplasm. 3-methyl-2-oxobutanoate hydroxymethyltransferase (EC 2.1.2.11), encoded by BG11519.
- 2dhp + h + nadph → nadp + pant-R in the cytoplasm. 2-dehydropantoate 2-reductase (EC 1.1.1.169), encoded by BG13369.
- ala-B + atp + pant-R → amp + h + pnto-R + ppi in the cytoplasm. pantothenate synthase (EC 6.3.2.1), encoded by BG11520.
- atp + pnto-R → 4ppan + adp + h in the cytoplasm. pantothenate kinase (EC 2.7.1.33), encoded by BG11748.
- h2o + ncam → nac + nh4 in the cytoplasm. nicotinamidase (EC 3.5.1.19), encoded by BG13965.
- 2shchc → h2o + sucbz in the cytoplasm. O-succinylbenzoate-CoA synthase (EC 4.2.1.113), encoded by BG13847.
- atp + coa + sucbz → amp + ppi + sbzcoa in the cytoplasm. o-succinylbenzoate-CoA ligase (EC 6.2.1.26), encoded by BG10687.
- sbzcoa → coa + dhna in the cytoplasm. naphthoate synthase (EC 4.1.3.36), encoded by BG10686.
- gtp + h2o → ahdt + for + h in the cytoplasm. GTP cyclohydrolase I (EC 3.5.4.16), encoded by BG10277.
- atp + coa + pime → amp + pmcoa + ppi in the cytoplasm. 6-carboxyhexanoate-CoA ligase (EC 6.2.1.14), encoded by BG11529.
- ru5p-D → db4p + for + h in the cytoplasm. 3,4-Dihydroxy-2-butanone-4-phosphate (EC 4.1.99.12), encoded by BG10520.
- 4r5au + db4p → dmlz + 2 h2o + pi in the cytoplasm. riboflavin synthase (EC 2.5.1.78, 2.5.1.9), encoded by BG10519 and BG10521.
- 2 dmlz → 4r5au + ribflv in the cytoplasm. riboflavin synthase (EC 2.5.1.9), encoded by BG10519 and BG10521.
- atp + ribflv → adp + fmn + h in the cytoplasm. riboflavin kinase (EC 2.7.1.26), encoded by BG11495 or BG11969.
- h + nadph + ribflv → nadp + ribflvRD in the cytoplasm. flavin reductase (EC 1.5.1.30, 1.5.1.41), encoded by BG12040 or BG12931 or BG10589.
- atp + co2 + dann → adp + dtbt + 3 h + pi in the cytoplasm. dethiobiotin synthase (EC 6.3.3.3), encoded by BG11526.
- 25dhpp + h2o + h → 5apru + nh4 in the cytoplasm. diaminohydroxyphosphoribosylaminopyrimidine deaminase (EC 3.5.4.26), encoded by BG10518.
- 5apru + h + nadph → 5aprbu + nadp in the cytoplasm. 5-amino-6-(5-phosphoribosylamino)uracil reductase (EC 1.1.1.193), encoded by BG10518.
- 5aprbu + h2o → 4r5au + pi in the cytoplasm. pyrimidine phosphatase (EC 3.1.3.-, 3.1.3.104), no gene assigned.
- 4mhetz + atp → 4mpetz + adp + h in the cytoplasm. hydroxyethylthiazole kinase (EC 2.7.1.50), encoded by BG10571.
- 2mahmp + 4mpetz + h → ppi + thmmp in the cytoplasm. thiamine-phosphate diphosphorylase (EC 2.5.1.3), encoded by BG10572.
- atp + thmmp → adp + thmpp in the cytoplasm. thiamine-phosphate kinase (EC 2.7.4.16), encoded by BG10693.
- asp-L + h → ala-B + co2 in the cytoplasm. aspartate 1-decarboxylase (EC 4.1.1.11, 4.1.1.15), encoded by BG11493.
- asp-L + o2 → h2o2 + h + iasp in the cytoplasm. L-aspartate oxidase (EC 1.4.3.16), encoded by BG10867.
- dhap + iasp → 2 h2o + pi + quln in the cytoplasm. quinolinate synthase (EC 2.5.1.72), encoded by BG12629.
- 2 h + prpp + quln → co2 + nicrnt + ppi in the cytoplasm. nicotinate-nucleotide diphosphorylase (carboxylating) (EC 2.4.2.19), encoded by BG10868.
- atp + dnad + nh4 → amp + h + nad + ppi in the cytoplasm. NAD synthase (nh4) (EC 6.3.1.5, 6.3.5.1), encoded by BG10694.
- 2 5aop → 2 h2o + h + ppbng in the cytoplasm. porphobilinogen synthase (EC 4.2.1.24), encoded by BG10344.
- h2o + 4 ppbng → hmbil + 4 nh4 in the cytoplasm. hydroxymethylbilane synthase (EC 2.5.1.61, 4.3.1.8), encoded by BG10342.
- hmbil → h2o + uppg3 in the cytoplasm. uroporphyrinogen-III synthase (EC 4.2.1.75), encoded by BG10343.
- 2 amet + uppg3 → 2 ahcys + 2 h + shcl in the cytoplasm. uroporphyrinogen methyltransferase (EC 2.1.1.107), encoded by BG13380 or BG11098.
- nad + shcl → h + nadh + srch in the cytoplasm. sirohydrochlorin dehydrogenase (NAD) (EC 1.3.1.76), encoded by BG13382.
- fe2 + srch → 2 h + sheme in the cytoplasm. sirohydrochlorin ferrochetalase (EC 4.99.1.4), encoded by BG13381.
- 4 h + uppg3 → 4 co2 + cpppg3 in the cytoplasm. uroporphyrinogen decarboxylase (uroporphyrinogen III) (EC 4.1.1.37), encoded by BG10429.
- cpppg3 + 2 h + o2 → 2 co2 + 2 h2o + pppg9 in the cytoplasm. coproporphyrinogen oxidase (EC 1.3.3.3), encoded by BG12999 or BG11395.
- 1.5 o2 + pppg9 → 3 h2o + ppp9 in the cytoplasm. protoporphyrinogen oxidase (EC 1.3.3.4), encoded by BG10431.
- fe2 + ppp9 → h + pheme in the cytoplasm. Heme B synthesis reaction (EC 4.99.1.1), encoded by BG10430.
- frdp + h2o + pheme → h + hemeO + ppi in the cytoplasm. Heme O synthase (EC 2.5.1.-), encoded by BG10214 or BG13183.
- h2o + hemeO → 4 h + hemeA in the cytoplasm. Heme A synthase (EC 1.3), encoded by BG10213.
- 4ahmmp + atp → 4ampm + adp + h in the cytoplasm. hydroxymethylpyrimidine kinase (ATP) (EC 2.7.1.49), encoded by BG13151 or BG10598.
- 4ampm + atp → 2mahmp + adp in the cytoplasm. phosphomethylpyrimidine kinase (EC 2.7.4.7), encoded by BG10598 or BG13151.
- 4ppcys + h → co2 + pan4p in the cytoplasm. phosphopantothenoylcysteine decarboxylase (EC 4.1.1.36), encoded by BG13388.
- h2mb4p + h + nadh → dmpp + h2o + nad in the cytoplasm. 1-hydroxy-2-methyl-2-(E)-butenyl 4-diphosphate reductase (dmpp) (EC 1.17.1.2), encoded by BG11662.
- dmpp + ipdp → grdp + ppi in the cytoplasm. dimethylallyltranstransferase (EC 2.5.1.1), encoded by BG11714.
- grdp + ipdp → frdp + ppi in the cytoplasm. geranyltranstransferase (EC 2.5.1.10), encoded by BG11714.
- ipdp ⇌ dmpp in the cytoplasm. isopentenyl-diphosphate D-isomerase (EC 5.3.3.2), encoded by BG11440.
- h2mb4p + h + nadh → h2o + ipdp + nad in the cytoplasm. 1-hydroxy-2-methyl-2-(E)-butenyl 4-diphosphate reductase (ipdp) (EC 1.17.1.2), encoded by BG11662.
- apoACP + coa → ACP + h + pap in the cytoplasm. acyl-carrier protein synthase (EC 2.7.8.7), encoded by BG12089.
- atp + nad → adp + h + nadp in the cytoplasm. NAD kinase (EC 2.7.1.23), encoded by BG13143.
- atp + gtp → amp + gdptp + h in the cytoplasm. GTP diphosphokinase (EC 2.7.6.5), encoded by BG12665.